One subsystem of 964.22 (emmamglass/ProbioticsAndWomensHealth), a genome-scale metabolic model of Herbaspirillum seropedicae: 7 reactions and 11 genes.
The model file names no subsystems; reactions are grouped by the subsystem or pathway that their identifiers have in BiGG, VMH, KEGG or MetaCyc, so a group may be only a fragment of its pathway.
Gene identifiers with a prefix, such as plp:Ple7327_4588, appear to be sequence matches in KEGG and can belong to other species.

1. 6-Carboxyhexanoyl-Coa:L-Alanine C-Carboxyhexanoyltransferase (Decarboxylating), EC 2.3.1.47
   Pimeloyl-CoA + L-Alanine + H+ ⇌ 8-Amino-7-oxononanoate + CoA + CO2  (cytosol)
   Genes: plp:Ple7327_4588 or hse:Hsero_2449

2. 7,8-diaminonanoate transaminase, EC 2.6.1.62
   S-Adenosyl-L-methionine + 8-Amino-7-oxononanoate ⇌ S-Adenosyl-4-methylthio-2-oxobutanoate + 7-8-Diaminononanoate  (cytosol)
   Genes: hse:Hsero_2450

3. 7,8-Diaminononanoate:carbon-dioxide cyclo-ligase, EC 6.3.3.3
   7-8-Diaminononanoate + ATP + CO2 → Dethiobiotin + ADP + Phosphate + 3 H+  (cytosol)
   Genes: sgl:SG1466 or hse:Hsero_2451

4. S-Adenosyl-L-Methionine:Malonyl-Coa O-Methyltransferase, EC 2.1.1.197
   S-Adenosyl-L-methionine + Malonyl-CoA ⇌ Malonyl-CoA methyl ester + S-Adenosyl-homocysteine  (cytosol)
   Genes: amed:B224_3698 or hsz:ACP92_20785 or abg:Asbog_00230

5. Pimelyl-[Acyl-Carrier Protein] Methyl Ester Hydrolase, EC 3.1.1.85
   O-[S-(6-methoxycarbonylhexanoyl)pantetheine-4'-phosphoryl]-L-serine(1-) residue + H2O ⇌ 7-Hydroxy-7-oxoheptanoyl-[acyl-carrier protein] + Methanol  (cytosol)
   Genes: gme:Gmet_0843 or pshi:SAMEA2665130_0190

6. Biotin:CoA ligase (AMP-forming), EC 6.2.1.11, 6.3.4.10, 6.3.4.11
   BIOT + ATP → Biotinyl-5-AMP + PPi  (cytosol)
   Genes: hsz:ACP92_21490

7. Biotinyl-5'-AMP:apo-[carboxylase] ligase (AMP-forming), EC 6.3.4.10, 6.3.4.11, 6.3.4.15
   Apo-[carboxylase] + Biotinyl-5-AMP ⇌ AMP + 2 H+ + Holo-[carboxylase]  (cytosol)
   Genes: hsz:ACP92_21490

Subsystem: Biotin metabolism